MetaCyc:D-galactose degradation I (Leloir pathway) in an organism or community that the file does not name
Subsystem of Model Exported from COBRA Toolbox (emilpaulitz/PCM), a genome-scale metabolic model of an organism or community that the file does not name. It holds 10 reactions and 2 genes.

1. Phosphoglucomutase (PGM_h), EC 5.4.2.2
   beta-D-glucose 6-phosphate → Glucose 1-phosphate  (chloroplast)
   Genes: ATYo_0_5G50690

2. Phosphoglucomutase (reversible) (PGM_h_REV), EC 5.4.2.2
   Glucose 1-phosphate → beta-D-glucose 6-phosphate  (chloroplast)
   Genes: ATYo_0_5G50690

3. UDP-glucose:alpha-D-galactose-1-phosphate uridylyltransferase (reversible) (R00955_REV)
   UDP-alpha-D-galactose + 2 H+, proton + Glucose 1-phosphate → UDP-Glucose + alpha-D-Galactose 1-phosphate  (chloroplast)
   Note: Evidence and GPR from Uniprot or BRENDA

4. UDP-glucose:alpha-D-galactose-1-phosphate uridylyltransferase (R00955)
   UDP-Glucose + alpha-D-Galactose 1-phosphate → UDP-alpha-D-galactose + 2 H+, proton + Glucose 1-phosphate  (chloroplast)
   Note: Evidence and GPR from Uniprot or BRENDA

5. UDPG epimerase (reversible) (UGE_h_REV), EC 5.1.3.2
   UDP-alpha-D-galactose → UDP-Glucose  (chloroplast)
   Genes: ATYo_0_2G37520

6. UDPG epimerase (UGE_h), EC 5.1.3.2
   UDP-Glucose → UDP-alpha-D-galactose  (chloroplast)
   Genes: ATYo_0_2G37520

7. ATP:alpha-D-galactose 1-phosphotransferase (R01092)
   Adenosine 5-triphosphate + H+, proton + alpha-D-Galactose → Adenosine 5-diphosphate + alpha-D-Galactose 1-phosphate  (chloroplast)
   Note: Evidence and GPR from Uniprot or BRENDA

8. ATP:alpha-D-galactose 1-phosphotransferase (reversible) (R01092_REV)
   Adenosine 5-diphosphate + alpha-D-Galactose 1-phosphate → Adenosine 5-triphosphate + H+, proton + alpha-D-Galactose  (chloroplast)
   Note: Evidence and GPR from Uniprot or BRENDA

9. alpha-D-glucose 1,6-phosphomutase (R08639), EC 5.4.2.2
   2 H+, proton + Glucose 1-phosphate → D-Glucose 6-phosphate  (chloroplast)
   Genes: ATYo_0_5G50690

10. alpha-D-glucose 1,6-phosphomutase (reversible) (R08639_REV), EC 5.4.2.2
   D-Glucose 6-phosphate → 2 H+, proton + Glucose 1-phosphate  (chloroplast)
   Genes: ATYo_0_5G50690

Genes: ATYo_0_5G50690, ATYo_0_2G37520